flavonoid biosynthesis in an organism or community that the file does not name
Subsystem of B_producta (DriesClose/Validation-PaRMMoSaHN), a genome-scale metabolic model of an organism or community that the file does not name. It holds 6 reactions and 3 genes.

reaction | equation | compartment | EC | gene rule | PMID
rxn01182_c0: 4-Coumarate:CoA ligase (AMP-forming) | ATP + CoA + 4-Coumarate → PPi + H+ + AMP + 4-Coumaroyl-CoA | cytosol | 6.2.1.12 | OCPOBL_00465 or OCPOBL_19090 or OCPOBL_28280 | -
rxn01427_c0: Caffeate:CoA ligase (AMP-forming) | ATP + CoA + Caffeate → PPi + H+ + AMP + Caffeoyl-CoA | cytosol | 6.2.1.12 | OCPOBL_00465 or OCPOBL_19090 or OCPOBL_28280 | -
rxn01571_c0: Ferulate:CoA ligase (AMP-forming) | ATP + CoA + Ferulate → PPi + H+ + AMP + Feruloyl-CoA | cytosol | 6.2.1.34 | OCPOBL_00465 or OCPOBL_19090 or OCPOBL_28280 | -
rxn01590_c0: Sinapate:CoA ligase (AMP-forming) | ATP + CoA + Sinapate → PPi + H+ + AMP + Sinapoyl-CoA | cytosol | 6.2.1.12 | OCPOBL_00465 or OCPOBL_19090 or OCPOBL_28280 | -
rxn01613_c0: trans-Cinnamate:CoA ligase (AMP-forming) | ATP + CoA + (E)-Cinnamate → PPi + H+ + AMP + Cinnamoyl-CoA | cytosol | 6.2.1.12 | OCPOBL_00465 or OCPOBL_19090 or OCPOBL_28280 | -
rxn04437_c0: 4-coumarate:CoA ligase (AMP-forming) | ATP + CoA + 5-Hydroxyferulate → PPi + AMP + 5-Hydroxyferuloyl-CoA | cytosol | 6.2.1.12 | OCPOBL_00465 or OCPOBL_19090 or OCPOBL_28280 | -

Genes: OCPOBL_00465, OCPOBL_19090, OCPOBL_28280